Organism: Homo sapiens
Category: Metabolite Pathway / Metabolic

Description:
A triglyceride (TG, triacylglycerol, TAG, or triacylglyceride) is an ester derived from glycerol and three fatty acids. Triglycerides are the main constituents of body fat in humans and other animals, as well as vegetable fat. They are also present in the blood to enable the bidirectional transference of adipose fat and blood glucose from the liver, and are a major component of human skin oils. (Wikipedia) De novo biosynthesis of triglycerides is also known as the phosphatidic acid pathway, and it is mainly associated with the liver and adipose tissue. All membrane-localized enzymes are coloured dark green in the image. First, dihydroxyacetone phosphate (or glycerone phosphate) from glycolysis is used by the cytosolic enzyme glycerol-3-phosphate dehydrogenase [NAD(+)] to synthesize sn-glycerol 3-phosphate. Second, the mitochondrial outer membrane enzyme glycerol-3-phosphate acyltransferase esterifies an acyl-group to the sn-1 position of sn-glycerol 3-phosphate to form 1-acyl-sn-glycerol 3-phosphate (lysophosphatidic acid or LPA). The next three steps are localized to the endoplasmic reticulum membrane. The enzyme 1-acyl-sn-glycerol-3-phosphate acyltransferase converts LPA into phosphatidic acid (1,2-diacyl-sn-glycerol 3-phosphate) by esterifying an acyl-group to the sn-2 position of the glycerol backbone. Next, magnesium-dependent phosphatidate phosphatase catalyzes the conversion of phosphatidic acid into diacylglycerol. Last, the enzyme diacylglycerol O-acyltransferase synthesizes triacylglycerol from diacylglycerol and a fatty acyl-CoA.

Reactions and transport:
1. NADH + Dihydroxyacetone phosphate + Hydrogen Ion => NAD + Glycerol 3-phosphate; enzyme: Glycerol-3-phosphate dehydrogenase [NAD(+)], cytoplasmic (GPD1)
2. Stearoyl-CoA + Glycerol 3-phosphate => Coenzyme A + LPA(18:0/0:0); enzyme: Glycerol-3-phosphate acyltransferase 1, mitochondrial (GPAM)
3. Tetracosanoyl-CoA + LPA(18:0/0:0) => Coenzyme A + PA(18:0/24:0); enzyme: 1-acyl-sn-glycerol-3-phosphate acyltransferase alpha (AGPAT1)
4. Water + PA(18:0/24:0) => DG(18:0/24:0/0:0) + Phosphate; enzyme: Phosphatidate phosphatase LPIN1 (LPIN1)
5. DG(18:0/24:0/0:0) + Stearidonoyl-CoA => Coenzyme A + TG(18:0/24:0/18:4(6Z,9Z,12Z,15Z)); enzyme: Diacylglycerol O-acyltransferase 1 (DGAT1)

Linked pathways:
Glycolysis via Dihydroxyacetone phosphate

Proteins:
Glycerol-3-phosphate acyltransferase 1, mitochondrial (GPAM, Q9HCL2); Glycerol-3-phosphate dehydrogenase [NAD(+)], cytoplasmic (GPD1, P21695); 1-acyl-sn-glycerol-3-phosphate acyltransferase alpha (AGPAT1, Q99943); Diacylglycerol O-acyltransferase 1 (DGAT1, O75907); Phosphatidate phosphatase LPIN1 (LPIN1, Q14693)

Metabolites:
Coenzyme A; DG(18:0/24:0/0:0); Dihydroxyacetone phosphate; Glycerol 3-phosphate; Hydrogen Ion; LPA(18:0/0:0); NAD; NADH; PA(18:0/24:0); Phosphate; Stearidonoyl-CoA; Stearoyl-CoA; TG(18:0/24:0/18:4(6Z,9Z,12Z,15Z)); Tetracosanoyl-CoA; Water

References:
PMID 18238778, PMID 21873652, PMID 16214399, PMID 8944226, PMID 24549054, PMID 7772607, PMID 14702039, PMID 17974005

Pathway: De Novo Triacylglycerol Biosynthesis TG(18:0/24:0/18:4(6Z,9Z,12Z,15Z)) (SMP0018390, PW019265)